Naphthalene degradation - Listeria monocytogenes WSLC1042 (serotype 4b)
KEGG pathway lmox00626
Organism: Listeria monocytogenes WSLC1042 (serotype 4b) (Prokaryotes > Bacteria > Bacilli > Listeria)
Genes are placed on KEGG's reference pathway by orthology. The organism may not use every step.
Class: Metabolism > Xenobiotics biodegradation and metabolism

## Reactions
  1-Hydroxymethylnaphthalene => 1-Naphthaldehyde. 1-Hydroxymethylnaphthalene + NAD+ <=> 1-Naphthaldehyde + NADH + H+ (R06917, EC 1.1.1.1). Catalysed by acetaldehyde dehydrogenase / alcohol dehydrogenase: AX24_05715.
  (2-Naphthyl)methanol => 2-Naphthaldehyde. (2-Naphthyl)methanol + NAD+ <=> 2-Naphthaldehyde + NADH + H+ (R06927, EC 1.1.1.1). Catalysed by acetaldehyde dehydrogenase / alcohol dehydrogenase: AX24_05715.
